# Cardiolipin Biosynthesis CL(8:0/17:0/i-21:0/i-22:0) (PW225884)

Organism: Homo sapiens
Category: Metabolic

## Description
Cardiolipin (CL) is an important component of the inner mitochondrial membrane where it constitutes about 20% of the total lipid composition. It is essential for the optimal function of numerous enzymes that are involved in mitochondrial energy metabolism (Wikipedia). Cardiolipin biosynthesis occurs mainly in the mitochondria, but there also exists an alternative synthesis route for CDP-diacylglycerol that takes place in the endoplasmic reticulum. This second route may supplement this pathway. All membrane-localized enzymes are coloured dark green in the image. First, dihydroxyacetone phosphate (or glycerone phosphate) from glycolysis is used by the cytosolic enzyme glycerol-3-phosphate dehydrogenase [NAD(+)] to synthesize sn-glycerol 3-phosphate. Second, the mitochondrial outer membrane enzyme glycerol-3-phosphate acyltransferase esterifies an acyl-group to the sn-1 position of sn-glycerol 3-phosphate to form 1-acyl-sn-glycerol 3-phosphate (lysophosphatidic acid or LPA). Third, the enzyme 1-acyl-sn-glycerol-3-phosphate acyltransferase converts LPA into phosphatidic acid (PA or 1,2-diacyl-sn-glycerol 3-phosphate) by esterifying an acyl-group to the sn-2 position of the glycerol backbone. PA is then transferred to the inner mitochondrial membrane to continue cardiolipin synthesis. Fourth, magnesium-dependent phosphatidate cytidylyltransferase catalyzes the conversion of PA into CDP-diacylglycerol. Fifth, CDP-diacylglycerol--glycerol-3-phosphate 3-phosphatidyltransferase synthesizes phosphatidylglycerophosphate (PGP). Sixth, phosphatidylglycerophosphatase and protein-tyrosine phosphatase dephosphorylates PGP to form phosphatidylglycerol (PG). Last, cardiolipin synthase catalyzes the synthesis of cardiolipin by transferring a phosphatidyl group from a second CDP-diacylglycerol to PG. It requires a divalent metal cation cofactor.

## Proteins
Glycerol-3-phosphate dehydrogenase [NAD(+)], cytoplasmic (GPD1, P21695); 1-Acyl-sn-glycerol-3-phosphate acyltransferase epsilon (AGPAT5, Q9NUQ2); Phosphatidate cytidylyltransferase 2 (CDS2, O95674); CDP-diacylglycerol--glycerol-3-phosphate 3-phosphatidyltransferase, mitochondrial (PGS1, Q32NB8); Phosphatidylglycerophosphatase and protein-tyrosine phosphatase 1 (PTPMT1, Q8WUK0); Cardiolipin synthase (CRLS1, Q9UJA2); Glycerol-3-phosphate acyltransferase

## Genes in the diagram
GPAM

## Metabolites
CDP-DG(i-21:0/i-22:0); Coenzyme A; Cytidine monophosphate; Cytidine triphosphate; Dihydroxyacetone phosphate; Glycerol 3-phosphate; Heptadecanoyl-CoA; Hydrogen Ion; LysoPA(8:0/0:0); NAD; NADH; Octanoyl-CoA; PA(8:0/17:0); PG(16:0/16:0); Phosphate; Pyrophosphate; Water

## Reactions among these elements
1. Dihydroxyacetone phosphate + NADH => Glycerol 3-phosphate + NAD; enzyme: Glycerol-3-phosphate dehydrogenase [NAD(+)], cytoplasmic (GPD1)
2. Octanoyl-CoA + Glycerol 3-phosphate => Coenzyme A + LysoPA(8:0/0:0); enzyme: Glycerol-3-phosphate acyltransferase (GPAM)
3. LysoPA(8:0/0:0) + Heptadecanoyl-CoA => Coenzyme A + PA(8:0/17:0); enzyme: 1-Acyl-sn-glycerol-3-phosphate acyltransferase epsilon

## References
PMID 16678169, PMID 21173190, PMID 22409430, PMID 18238778